Skeletal Muscle ['T1(81405)'] (ACabbia/tissueModels-distance): Transport, extracellular (part 3 of 4)
Organism: an organism or community that the file does not name
609 reactions and 144 genes.
The model file names no subsystems; reactions are grouped by the subsystem or pathway that their identifiers have in BiGG, VMH, KEGG or MetaCyc, so a group may be only a fragment of its pathway.

reaction | equation | compartment | EC | gene rule | PMID
r1888: Y+LAT2 Utilized transport | L-homoserine [extracellular space] + sodium(1+) [extracellular space] + L-phenylalanine [cytoplasm] → L-homoserine [cytoplasm] + sodium(1+) [cytoplasm] + L-phenylalanine [extracellular space] | several | - | HGNC:11064 | -
r1790: Y+LAT2 Utilized transport | L-homoserine [cytoplasm] + sodium(1+) [extracellular space] + L-tyrosine [extracellular space] → L-homoserine [extracellular space] + sodium(1+) [cytoplasm] + L-tyrosine [cytoplasm] | several | - | HGNC:11064 | -
r1889: Y+LAT2 Utilized transport | L-homoserine [extracellular space] + sodium(1+) [extracellular space] + L-tyrosine [cytoplasm] → L-homoserine [cytoplasm] + sodium(1+) [cytoplasm] + L-tyrosine [extracellular space] | several | - | HGNC:11064 | -
r1820: Y+LAT2 Utilized transport | L-homoserine [cytoplasm] + L-leucine [extracellular space] + sodium(1+) [extracellular space] → L-homoserine [extracellular space] + L-leucine [cytoplasm] + sodium(1+) [cytoplasm] | several | - | HGNC:11064 | -
r1892: Y+LAT2 Utilized transport | L-homoserine [extracellular space] + sodium(1+) [extracellular space] + L-proline [cytoplasm] → L-homoserine [cytoplasm] + sodium(1+) [cytoplasm] + L-proline [extracellular space] | several | - | HGNC:11064 | -
r1835: Y+LAT2 Utilized transport | L-homoserine [cytoplasm] + sodium(1+) [extracellular space] + L-proline [extracellular space] → L-homoserine [extracellular space] + sodium(1+) [cytoplasm] + L-proline [cytoplasm] | several | - | HGNC:11064 | -
r1894: Y+LAT2 Utilized transport | L-homoserine [extracellular space] + sodium(1+) [extracellular space] + L-valine [cytoplasm] → L-homoserine [cytoplasm] + sodium(1+) [cytoplasm] + L-valine [extracellular space] | several | - | HGNC:11064 | -
r1865: Y+LAT2 Utilized transport | L-homoserine [cytoplasm] + sodium(1+) [extracellular space] + L-valine [extracellular space] → L-homoserine [extracellular space] + sodium(1+) [cytoplasm] + L-valine [cytoplasm] | several | - | HGNC:11064 | -
r1895: Y+LAT2 Utilized transport | L-homoserine [extracellular space] + sodium(1+) [extracellular space] + L-threonine [cytoplasm] → L-homoserine [cytoplasm] + sodium(1+) [cytoplasm] + L-threonine [extracellular space] | several | - | HGNC:11064 | -
r1880: Y+LAT2 Utilized transport | L-homoserine [cytoplasm] + sodium(1+) [extracellular space] + L-threonine [extracellular space] → L-homoserine [extracellular space] + sodium(1+) [cytoplasm] + L-threonine [cytoplasm] | several | - | HGNC:11064 | -
r1896: Y+LAT2 Utilized transport | L-homoserine [extracellular space] + L-isoleucine [cytoplasm] + sodium(1+) [extracellular space] → L-homoserine [cytoplasm] + L-isoleucine [extracellular space] + sodium(1+) [cytoplasm] | several | - | HGNC:11064 | -
r1987: Y+LAT2 Utilized transport | L-isoleucine [extracellular space] + L-lysinium(1+) [cytoplasm] + sodium(1+) [extracellular space] → L-isoleucine [cytoplasm] + L-lysinium(1+) [extracellular space] + sodium(1+) [cytoplasm] | several | - | HGNC:11064 | -
r1881: Y+LAT2 Utilized transport | L-isoleucine [cytoplasm] + sodium(1+) [extracellular space] + L-threonine [extracellular space] → L-isoleucine [extracellular space] + sodium(1+) [cytoplasm] + L-threonine [cytoplasm] | several | - | HGNC:11064 | -
r1988: Y+LAT2 Utilized transport | L-argininium(1+) [cytoplasm] + L-isoleucine [extracellular space] + sodium(1+) [extracellular space] → L-argininium(1+) [extracellular space] + L-isoleucine [cytoplasm] + sodium(1+) [cytoplasm] | several | - | HGNC:11064 | -
r1989: Y+LAT2 Utilized transport | L-isoleucine [extracellular space] + sodium(1+) [extracellular space] + ornithine [cytoplasm] → L-isoleucine [cytoplasm] + sodium(1+) [cytoplasm] + ornithine [extracellular space] | several | - | HGNC:11064 | -
r1990: Y+LAT2 Utilized transport | L-histidine [cytoplasm] + L-isoleucine [extracellular space] + sodium(1+) [extracellular space] → L-histidine [extracellular space] + L-isoleucine [cytoplasm] + sodium(1+) [cytoplasm] | several | - | HGNC:11064 | -
r1991: Y+LAT2 Utilized transport | L-citrulline [cytoplasm] + L-isoleucine [extracellular space] + sodium(1+) [extracellular space] → L-citrulline [extracellular space] + L-isoleucine [cytoplasm] + sodium(1+) [cytoplasm] | several | - | HGNC:11064 | -
SERTHRNaEx: L-serine/L-threonine Na-dependent exchange (Ser-L in) | sodium(1+) [extracellular space] + L-serine [extracellular space] + L-threonine [cytoplasm] → sodium(1+) [cytoplasm] + L-serine [cytoplasm] + L-threonine [extracellular space] | several | - | HGNC:10942 or HGNC:10943 | -
THRSERNaEx: L-serine/L-threonine Na-dependent exchange (Thr-L in) | sodium(1+) [extracellular space] + L-serine [cytoplasm] + L-threonine [extracellular space] → sodium(1+) [cytoplasm] + L-serine [extracellular space] + L-threonine [cytoplasm] | several | - | HGNC:10942 or HGNC:10943 | -
SERt4: L-serine via sodium symport | sodium(1+) [extracellular space] + L-serine [extracellular space] → sodium(1+) [cytoplasm] + L-serine [cytoplasm] | several | - | HGNC:11047 or HGNC:13447 or HGNC:13448 or (HGNC:13557 and HGNC:27960) or HGNC:14679 or (HGNC:27960 and HGNC:29437) | -
r1750: Y+LAT2 Utilized transport | sodium(1+) [extracellular space] + L-serine [cytoplasm] + L-tryptophan [extracellular space] → sodium(1+) [cytoplasm] + L-serine [extracellular space] + L-tryptophan [cytoplasm] | several | - | HGNC:11064 | -
r1721: Y+LAT2 Utilized transport | sodium(1+) [extracellular space] + L-serine [extracellular space] + L-tryptophan [cytoplasm] → sodium(1+) [cytoplasm] + L-serine [cytoplasm] + L-tryptophan [extracellular space] | several | - | HGNC:11064 | -
r1765: Y+LAT2 Utilized transport | sodium(1+) [extracellular space] + L-phenylalanine [extracellular space] + L-serine [cytoplasm] → sodium(1+) [cytoplasm] + L-phenylalanine [cytoplasm] + L-serine [extracellular space] | several | - | HGNC:11064 | -
PHEtec: L-phenylalanine transport via diffusion (extracellular to cytosol) | L-phenylalanine [extracellular space] ⇌ L-phenylalanine [cytoplasm] | several | - | HGNC:17027 or HGNC:23087 or HGNC:9225 | -
r1722: Y+LAT2 Utilized transport | sodium(1+) [extracellular space] + L-phenylalanine [cytoplasm] + L-serine [extracellular space] → sodium(1+) [cytoplasm] + L-phenylalanine [extracellular space] + L-serine [cytoplasm] | several | - | HGNC:11064 | -
PHEt4: L-phenylalanine transport in via sodium symport | sodium(1+) [extracellular space] + L-phenylalanine [extracellular space] → sodium(1+) [cytoplasm] + L-phenylalanine [cytoplasm] | several | - | HGNC:11047 or HGNC:11057 or HGNC:11060 or HGNC:11061 or HGNC:13447 or HGNC:13448 or (HGNC:13557 and HGNC:27960) or HGNC:14679 or (HGNC:27960 and HGNC:29437) | -
r1752: Y+LAT2 Utilized transport | sodium(1+) [extracellular space] + L-phenylalanine [cytoplasm] + L-tryptophan [extracellular space] → sodium(1+) [cytoplasm] + L-phenylalanine [extracellular space] + L-tryptophan [cytoplasm] | several | - | HGNC:11064 | -
r1767: Y+LAT2 Utilized transport | sodium(1+) [extracellular space] + L-phenylalanine [extracellular space] + L-tryptophan [cytoplasm] → sodium(1+) [cytoplasm] + L-phenylalanine [cytoplasm] + L-tryptophan [extracellular space] | several | - | HGNC:11064 | -
r1783: Y+LAT2 Utilized transport | sodium(1+) [extracellular space] + L-phenylalanine [cytoplasm] + L-tyrosine [extracellular space] → sodium(1+) [cytoplasm] + L-phenylalanine [extracellular space] + L-tyrosine [cytoplasm] | several | - | HGNC:11064 | -
r1768: Y+LAT2 Utilized transport | sodium(1+) [extracellular space] + L-phenylalanine [extracellular space] + L-tyrosine [cytoplasm] → sodium(1+) [cytoplasm] + L-phenylalanine [cytoplasm] + L-tyrosine [extracellular space] | several | - | HGNC:11064 | -
r1828: Y+LAT2 Utilized transport | sodium(1+) [extracellular space] + L-phenylalanine [cytoplasm] + L-proline [extracellular space] → sodium(1+) [cytoplasm] + L-phenylalanine [extracellular space] + L-proline [cytoplasm] | several | - | HGNC:11064 | -
r1771: Y+LAT2 Utilized transport | sodium(1+) [extracellular space] + L-phenylalanine [extracellular space] + L-proline [cytoplasm] → sodium(1+) [cytoplasm] + L-phenylalanine [cytoplasm] + L-proline [extracellular space] | several | - | HGNC:11064 | -
r1858: Y+LAT2 Utilized transport | sodium(1+) [extracellular space] + L-phenylalanine [cytoplasm] + L-valine [extracellular space] → sodium(1+) [cytoplasm] + L-phenylalanine [extracellular space] + L-valine [cytoplasm] | several | - | HGNC:11064 | -
r1773: Y+LAT2 Utilized transport | sodium(1+) [extracellular space] + L-phenylalanine [extracellular space] + L-valine [cytoplasm] → sodium(1+) [cytoplasm] + L-phenylalanine [cytoplasm] + L-valine [extracellular space] | several | - | HGNC:11064 | -
r1873: Y+LAT2 Utilized transport | sodium(1+) [extracellular space] + L-phenylalanine [cytoplasm] + L-threonine [extracellular space] → sodium(1+) [cytoplasm] + L-phenylalanine [extracellular space] + L-threonine [cytoplasm] | several | - | HGNC:11064 | -
r1774: Y+LAT2 Utilized transport | sodium(1+) [extracellular space] + L-phenylalanine [extracellular space] + L-threonine [cytoplasm] → sodium(1+) [cytoplasm] + L-phenylalanine [cytoplasm] + L-threonine [extracellular space] | several | - | HGNC:11064 | -
THRt4: L-threonine  via sodium symport | sodium(1+) [extracellular space] + L-threonine [extracellular space] → sodium(1+) [cytoplasm] + L-threonine [cytoplasm] | several | - | HGNC:11047 or HGNC:13447 or HGNC:13448 or (HGNC:13557 and HGNC:27960) or (HGNC:27960 and HGNC:29437) | -
r1744: Y+LAT2 Utilized transport | L-methionine [extracellular space] + sodium(1+) [extracellular space] + L-threonine [cytoplasm] → L-methionine [cytoplasm] + sodium(1+) [cytoplasm] + L-threonine [extracellular space] | several | - | HGNC:11064 | -
r1856: Y+LAT2 Utilized transport | L-methionine [cytoplasm] + sodium(1+) [extracellular space] + L-valine [extracellular space] → L-methionine [extracellular space] + sodium(1+) [cytoplasm] + L-valine [cytoplasm] | several | - | HGNC:11064 | -
r1741: Y+LAT2 Utilized transport | L-methionine [extracellular space] + sodium(1+) [extracellular space] + L-proline [cytoplasm] → L-methionine [cytoplasm] + sodium(1+) [cytoplasm] + L-proline [extracellular space] | several | - | HGNC:11064 | -
r1871: Y+LAT2 Utilized transport | L-methionine [cytoplasm] + sodium(1+) [extracellular space] + L-threonine [extracellular space] → L-methionine [extracellular space] + sodium(1+) [cytoplasm] + L-threonine [cytoplasm] | several | - | HGNC:11064 | -
r1743: Y+LAT2 Utilized transport | L-methionine [extracellular space] + sodium(1+) [extracellular space] + L-valine [cytoplasm] → L-methionine [cytoplasm] + sodium(1+) [cytoplasm] + L-valine [extracellular space] | several | - | HGNC:11064 | -
r1855: Y+LAT2 Utilized transport | sodium(1+) [extracellular space] + L-serine [cytoplasm] + L-valine [extracellular space] → sodium(1+) [cytoplasm] + L-serine [extracellular space] + L-valine [cytoplasm] | several | - | HGNC:11064 | -
r1723: Y+LAT2 Utilized transport | sodium(1+) [extracellular space] + L-serine [extracellular space] + L-tyrosine [cytoplasm] → sodium(1+) [cytoplasm] + L-serine [cytoplasm] + L-tyrosine [extracellular space] | several | - | HGNC:11064 | -
r1780: Y+LAT2 Utilized transport | sodium(1+) [extracellular space] + L-serine [cytoplasm] + L-tyrosine [extracellular space] → sodium(1+) [cytoplasm] + L-serine [extracellular space] + L-tyrosine [cytoplasm] | several | - | HGNC:11064 | -
r1728: Y+LAT2 Utilized transport | sodium(1+) [extracellular space] + L-serine [extracellular space] + L-valine [cytoplasm] → sodium(1+) [cytoplasm] + L-serine [cytoplasm] + L-valine [extracellular space] | several | - | HGNC:11064 | -
r1857: Y+LAT2 Utilized transport | sodium(1+) [extracellular space] + L-tryptophan [cytoplasm] + L-valine [extracellular space] → sodium(1+) [cytoplasm] + L-tryptophan [extracellular space] + L-valine [cytoplasm] | several | - | HGNC:11064 | -
TRPt: L-tryptophan transport | L-tryptophan [extracellular space] ⇌ L-tryptophan [cytoplasm] | several | - | HGNC:17027 or HGNC:19660 | -
r1782: Y+LAT2 Utilized transport | sodium(1+) [extracellular space] + L-tryptophan [cytoplasm] + L-tyrosine [extracellular space] → sodium(1+) [cytoplasm] + L-tryptophan [extracellular space] + L-tyrosine [cytoplasm] | several | - | HGNC:11064 | -
r1753: Y+LAT2 Utilized transport | sodium(1+) [extracellular space] + L-tryptophan [extracellular space] + L-tyrosine [cytoplasm] → sodium(1+) [cytoplasm] + L-tryptophan [cytoplasm] + L-tyrosine [extracellular space] | several | - | HGNC:11064 | -
r1827: Y+LAT2 Utilized transport | sodium(1+) [extracellular space] + L-proline [extracellular space] + L-tryptophan [cytoplasm] → sodium(1+) [cytoplasm] + L-proline [cytoplasm] + L-tryptophan [extracellular space] | several | - | HGNC:11064 | -
r1756: Y+LAT2 Utilized transport | sodium(1+) [extracellular space] + L-proline [cytoplasm] + L-tryptophan [extracellular space] → sodium(1+) [cytoplasm] + L-proline [extracellular space] + L-tryptophan [cytoplasm] | several | - | HGNC:11064 | -
r1829: Y+LAT2 Utilized transport | sodium(1+) [extracellular space] + L-proline [extracellular space] + L-tyrosine [cytoplasm] → sodium(1+) [cytoplasm] + L-proline [cytoplasm] + L-tyrosine [extracellular space] | several | - | HGNC:11064 | -
r1786: Y+LAT2 Utilized transport | sodium(1+) [extracellular space] + L-proline [cytoplasm] + L-tyrosine [extracellular space] → sodium(1+) [cytoplasm] + L-proline [extracellular space] + L-tyrosine [cytoplasm] | several | - | HGNC:11064 | -
r1833: Y+LAT2 Utilized transport | sodium(1+) [extracellular space] + L-proline [extracellular space] + L-valine [cytoplasm] → sodium(1+) [cytoplasm] + L-proline [cytoplasm] + L-valine [extracellular space] | several | - | HGNC:11064 | -
r1862: Y+LAT2 Utilized transport | sodium(1+) [extracellular space] + L-proline [cytoplasm] + L-valine [extracellular space] → sodium(1+) [cytoplasm] + L-proline [extracellular space] + L-valine [cytoplasm] | several | - | HGNC:11064 | -
r1834: Y+LAT2 Utilized transport | sodium(1+) [extracellular space] + L-proline [extracellular space] + L-threonine [cytoplasm] → sodium(1+) [cytoplasm] + L-proline [cytoplasm] + L-threonine [extracellular space] | several | - | HGNC:11064 | -
r1877: Y+LAT2 Utilized transport | sodium(1+) [extracellular space] + L-proline [cytoplasm] + L-threonine [extracellular space] → sodium(1+) [cytoplasm] + L-proline [extracellular space] + L-threonine [cytoplasm] | several | - | HGNC:11064 | -
r1962: Y+LAT2 Utilized transport | L-lysinium(1+) [cytoplasm] + sodium(1+) [extracellular space] + L-proline [extracellular space] → L-lysinium(1+) [extracellular space] + sodium(1+) [cytoplasm] + L-proline [cytoplasm] | several | - | HGNC:11064 | -
ASPPROASCT1: aspartate intake by system ASCT-1 transporter | L-aspartate(1-) [extracellular space] + sodium(1+) [extracellular space] + L-proline [cytoplasm] → L-aspartate(1-) [cytoplasm] + sodium(1+) [cytoplasm] + L-proline [extracellular space] | several | - | HGNC:10942 | -
r1963: Y+LAT2 Utilized transport | L-argininium(1+) [cytoplasm] + sodium(1+) [extracellular space] + L-proline [extracellular space] → L-argininium(1+) [extracellular space] + sodium(1+) [cytoplasm] + L-proline [cytoplasm] | several | - | HGNC:11064 | -
r1964: Y+LAT2 Utilized transport | sodium(1+) [extracellular space] + ornithine [cytoplasm] + L-proline [extracellular space] → sodium(1+) [cytoplasm] + ornithine [extracellular space] + L-proline [cytoplasm] | several | - | HGNC:11064 | -
r1965: Y+LAT2 Utilized transport | L-histidine [cytoplasm] + sodium(1+) [extracellular space] + L-proline [extracellular space] → L-histidine [extracellular space] + sodium(1+) [cytoplasm] + L-proline [cytoplasm] | several | - | HGNC:11064 | -
r1966: Y+LAT2 Utilized transport | L-citrulline [cytoplasm] + sodium(1+) [extracellular space] + L-proline [extracellular space] → L-citrulline [extracellular space] + sodium(1+) [cytoplasm] + L-proline [cytoplasm] | several | - | HGNC:11064 | -
r1759: Y+LAT2 Utilized transport | sodium(1+) [extracellular space] + L-threonine [cytoplasm] + L-tryptophan [extracellular space] → sodium(1+) [cytoplasm] + L-threonine [extracellular space] + L-tryptophan [cytoplasm] | several | - | HGNC:11064 | -
r1872: Y+LAT2 Utilized transport | sodium(1+) [extracellular space] + L-threonine [extracellular space] + L-tryptophan [cytoplasm] → sodium(1+) [cytoplasm] + L-threonine [cytoplasm] + L-tryptophan [extracellular space] | several | - | HGNC:11064 | -
r1789: Y+LAT2 Utilized transport | sodium(1+) [extracellular space] + L-threonine [cytoplasm] + L-tyrosine [extracellular space] → sodium(1+) [cytoplasm] + L-threonine [extracellular space] + L-tyrosine [cytoplasm] | several | - | HGNC:11064 | -
r1874: Y+LAT2 Utilized transport | sodium(1+) [extracellular space] + L-threonine [extracellular space] + L-tyrosine [cytoplasm] → sodium(1+) [cytoplasm] + L-threonine [cytoplasm] + L-tyrosine [extracellular space] | several | - | HGNC:11064 | -
r1864: Y+LAT2 Utilized transport | sodium(1+) [extracellular space] + L-threonine [cytoplasm] + L-valine [extracellular space] → sodium(1+) [cytoplasm] + L-threonine [extracellular space] + L-valine [cytoplasm] | several | - | HGNC:11064 | -
r1879: Y+LAT2 Utilized transport | sodium(1+) [extracellular space] + L-threonine [extracellular space] + L-valine [cytoplasm] → sodium(1+) [cytoplasm] + L-threonine [cytoplasm] + L-valine [extracellular space] | several | - | HGNC:11064 | -
r1859: Y+LAT2 Utilized transport | sodium(1+) [extracellular space] + L-tyrosine [cytoplasm] + L-valine [extracellular space] → sodium(1+) [cytoplasm] + L-tyrosine [extracellular space] + L-valine [cytoplasm] | several | - | HGNC:11064 | -
TYRt: L-tyrosine transport | L-tyrosine [extracellular space] ⇌ L-tyrosine [cytoplasm] | several | - | HGNC:17027 | -
r1788: Y+LAT2 Utilized transport | sodium(1+) [extracellular space] + L-tyrosine [extracellular space] + L-valine [cytoplasm] → sodium(1+) [cytoplasm] + L-tyrosine [cytoplasm] + L-valine [extracellular space] | several | - | HGNC:11064 | -
r1972: Y+LAT2 Utilized transport | L-lysinium(1+) [cytoplasm] + sodium(1+) [extracellular space] + L-valine [extracellular space] → L-lysinium(1+) [extracellular space] + sodium(1+) [cytoplasm] + L-valine [cytoplasm] | several | - | HGNC:11064 | -
r1758: Y+LAT2 Utilized transport | sodium(1+) [extracellular space] + L-tryptophan [extracellular space] + L-valine [cytoplasm] → sodium(1+) [cytoplasm] + L-tryptophan [cytoplasm] + L-valine [extracellular space] | several | - | HGNC:11064 | -
r1973: Y+LAT2 Utilized transport | L-argininium(1+) [cytoplasm] + sodium(1+) [extracellular space] + L-valine [extracellular space] → L-argininium(1+) [extracellular space] + sodium(1+) [cytoplasm] + L-valine [cytoplasm] | several | - | HGNC:11064 | -
r1974: Y+LAT2 Utilized transport | sodium(1+) [extracellular space] + ornithine [cytoplasm] + L-valine [extracellular space] → sodium(1+) [cytoplasm] + ornithine [extracellular space] + L-valine [cytoplasm] | several | - | HGNC:11064 | -
r1975: Y+LAT2 Utilized transport | L-histidine [cytoplasm] + sodium(1+) [extracellular space] + L-valine [extracellular space] → L-histidine [extracellular space] + sodium(1+) [cytoplasm] + L-valine [cytoplasm] | several | - | HGNC:11064 | -
r1976: Y+LAT2 Utilized transport | L-citrulline [cytoplasm] + sodium(1+) [extracellular space] + L-valine [extracellular space] → L-citrulline [extracellular space] + sodium(1+) [cytoplasm] + L-valine [cytoplasm] | several | - | HGNC:11064 | -
r1947: Y+LAT2 Utilized transport | L-lysinium(1+) [cytoplasm] + sodium(1+) [extracellular space] + L-tyrosine [extracellular space] → L-lysinium(1+) [extracellular space] + sodium(1+) [cytoplasm] + L-tyrosine [cytoplasm] | several | - | HGNC:11064 | -
r1948: Y+LAT2 Utilized transport | L-argininium(1+) [cytoplasm] + sodium(1+) [extracellular space] + L-tyrosine [extracellular space] → L-argininium(1+) [extracellular space] + sodium(1+) [cytoplasm] + L-tyrosine [cytoplasm] | several | - | HGNC:11064 | -
r1949: Y+LAT2 Utilized transport | sodium(1+) [extracellular space] + ornithine [cytoplasm] + L-tyrosine [extracellular space] → sodium(1+) [cytoplasm] + ornithine [extracellular space] + L-tyrosine [cytoplasm] | several | - | HGNC:11064 | -
r1950: Y+LAT2 Utilized transport | L-histidine [cytoplasm] + sodium(1+) [extracellular space] + L-tyrosine [extracellular space] → L-histidine [extracellular space] + sodium(1+) [cytoplasm] + L-tyrosine [cytoplasm] | several | - | HGNC:11064 | -
r1951: Y+LAT2 Utilized transport | L-citrulline [cytoplasm] + sodium(1+) [extracellular space] + L-tyrosine [extracellular space] → L-citrulline [extracellular space] + sodium(1+) [cytoplasm] + L-tyrosine [cytoplasm] | several | - | HGNC:11064 | -
r1977: Y+LAT2 Utilized transport | L-lysinium(1+) [cytoplasm] + sodium(1+) [extracellular space] + L-threonine [extracellular space] → L-lysinium(1+) [extracellular space] + sodium(1+) [cytoplasm] + L-threonine [cytoplasm] | several | - | HGNC:11064 | -
r1978: Y+LAT2 Utilized transport | L-argininium(1+) [cytoplasm] + sodium(1+) [extracellular space] + L-threonine [extracellular space] → L-argininium(1+) [extracellular space] + sodium(1+) [cytoplasm] + L-threonine [cytoplasm] | several | - | HGNC:11064 | -
r1979: Y+LAT2 Utilized transport | sodium(1+) [extracellular space] + ornithine [cytoplasm] + L-threonine [extracellular space] → sodium(1+) [cytoplasm] + ornithine [extracellular space] + L-threonine [cytoplasm] | several | - | HGNC:11064 | -
r1980: Y+LAT2 Utilized transport | L-histidine [cytoplasm] + sodium(1+) [extracellular space] + L-threonine [extracellular space] → L-histidine [extracellular space] + sodium(1+) [cytoplasm] + L-threonine [cytoplasm] | several | - | HGNC:11064 | -
r1981: Y+LAT2 Utilized transport | L-citrulline [cytoplasm] + sodium(1+) [extracellular space] + L-threonine [extracellular space] → L-citrulline [extracellular space] + sodium(1+) [cytoplasm] + L-threonine [cytoplasm] | several | - | HGNC:11064 | -
r1937: Y+LAT2 Utilized transport | L-lysinium(1+) [cytoplasm] + sodium(1+) [extracellular space] + L-tryptophan [extracellular space] → L-lysinium(1+) [extracellular space] + sodium(1+) [cytoplasm] + L-tryptophan [cytoplasm] | several | - | HGNC:11064 | -
r1938: Y+LAT2 Utilized transport | L-argininium(1+) [cytoplasm] + sodium(1+) [extracellular space] + L-tryptophan [extracellular space] → L-argininium(1+) [extracellular space] + sodium(1+) [cytoplasm] + L-tryptophan [cytoplasm] | several | - | HGNC:11064 | -
r1939: Y+LAT2 Utilized transport | sodium(1+) [extracellular space] + ornithine [cytoplasm] + L-tryptophan [extracellular space] → sodium(1+) [cytoplasm] + ornithine [extracellular space] + L-tryptophan [cytoplasm] | several | - | HGNC:11064 | -
r1940: Y+LAT2 Utilized transport | L-histidine [cytoplasm] + sodium(1+) [extracellular space] + L-tryptophan [extracellular space] → L-histidine [extracellular space] + sodium(1+) [cytoplasm] + L-tryptophan [cytoplasm] | several | - | HGNC:11064 | -
r1941: Y+LAT2 Utilized transport | L-citrulline [cytoplasm] + sodium(1+) [extracellular space] + L-tryptophan [extracellular space] → L-citrulline [extracellular space] + sodium(1+) [cytoplasm] + L-tryptophan [cytoplasm] | several | - | HGNC:11064 | -
r1928: Y+LAT2 Utilized transport | L-argininium(1+) [cytoplasm] + sodium(1+) [extracellular space] + L-serine [extracellular space] → L-argininium(1+) [extracellular space] + sodium(1+) [cytoplasm] + L-serine [cytoplasm] | several | - | HGNC:11064 | -
r1929: Y+LAT2 Utilized transport | sodium(1+) [extracellular space] + ornithine [cytoplasm] + L-serine [extracellular space] → sodium(1+) [cytoplasm] + ornithine [extracellular space] + L-serine [cytoplasm] | several | - | HGNC:11064 | -
r1930: Y+LAT2 Utilized transport | L-histidine [cytoplasm] + sodium(1+) [extracellular space] + L-serine [extracellular space] → L-histidine [extracellular space] + sodium(1+) [cytoplasm] + L-serine [cytoplasm] | several | - | HGNC:11064 | -
r1931: Y+LAT2 Utilized transport | L-citrulline [cytoplasm] + sodium(1+) [extracellular space] + L-serine [extracellular space] → L-citrulline [extracellular space] + sodium(1+) [cytoplasm] + L-serine [cytoplasm] | several | - | HGNC:11064 | -
r1932: Y+LAT2 Utilized transport | L-lysinium(1+) [cytoplasm] + L-methionine [extracellular space] + sodium(1+) [extracellular space] → L-lysinium(1+) [extracellular space] + L-methionine [cytoplasm] + sodium(1+) [cytoplasm] | several | - | HGNC:11064 | -
r1933: Y+LAT2 Utilized transport | L-argininium(1+) [cytoplasm] + L-methionine [extracellular space] + sodium(1+) [extracellular space] → L-argininium(1+) [extracellular space] + L-methionine [cytoplasm] + sodium(1+) [cytoplasm] | several | - | HGNC:11064 | -
r1934: Y+LAT2 Utilized transport | L-methionine [extracellular space] + sodium(1+) [extracellular space] + ornithine [cytoplasm] → L-methionine [cytoplasm] + sodium(1+) [cytoplasm] + ornithine [extracellular space] | several | - | HGNC:11064 | -
r1935: Y+LAT2 Utilized transport | L-histidine [cytoplasm] + L-methionine [extracellular space] + sodium(1+) [extracellular space] → L-histidine [extracellular space] + L-methionine [cytoplasm] + sodium(1+) [cytoplasm] | several | - | HGNC:11064 | -
r1936: Y+LAT2 Utilized transport | L-citrulline [cytoplasm] + L-methionine [extracellular space] + sodium(1+) [extracellular space] → L-citrulline [extracellular space] + L-methionine [cytoplasm] + sodium(1+) [cytoplasm] | several | - | HGNC:11064 | -
r1942: Y+LAT2 Utilized transport | L-lysinium(1+) [cytoplasm] + sodium(1+) [extracellular space] + L-phenylalanine [extracellular space] → L-lysinium(1+) [extracellular space] + sodium(1+) [cytoplasm] + L-phenylalanine [cytoplasm] | several | - | HGNC:11064 | -
r1943: Y+LAT2 Utilized transport | L-argininium(1+) [cytoplasm] + sodium(1+) [extracellular space] + L-phenylalanine [extracellular space] → L-argininium(1+) [extracellular space] + sodium(1+) [cytoplasm] + L-phenylalanine [cytoplasm] | several | - | HGNC:11064 | -
r1944: Y+LAT2 Utilized transport | sodium(1+) [extracellular space] + ornithine [cytoplasm] + L-phenylalanine [extracellular space] → sodium(1+) [cytoplasm] + ornithine [extracellular space] + L-phenylalanine [cytoplasm] | several | - | HGNC:11064 | -
r1945: Y+LAT2 Utilized transport | L-histidine [cytoplasm] + sodium(1+) [extracellular space] + L-phenylalanine [extracellular space] → L-histidine [extracellular space] + sodium(1+) [cytoplasm] + L-phenylalanine [cytoplasm] | several | - | HGNC:11064 | -
r1946: Y+LAT2 Utilized transport | L-citrulline [cytoplasm] + sodium(1+) [extracellular space] + L-phenylalanine [extracellular space] → L-citrulline [extracellular space] + sodium(1+) [cytoplasm] + L-phenylalanine [cytoplasm] | several | - | HGNC:11064 | -
r1982: Y+LAT2 Utilized transport | L-homoserine [extracellular space] + L-lysinium(1+) [cytoplasm] + sodium(1+) [extracellular space] → L-homoserine [cytoplasm] + L-lysinium(1+) [extracellular space] + sodium(1+) [cytoplasm] | several | - | HGNC:11064 | -
r1983: Y+LAT2 Utilized transport | L-argininium(1+) [cytoplasm] + L-homoserine [extracellular space] + sodium(1+) [extracellular space] → L-argininium(1+) [extracellular space] + L-homoserine [cytoplasm] + sodium(1+) [cytoplasm] | several | - | HGNC:11064 | -
r1984: Y+LAT2 Utilized transport | L-homoserine [extracellular space] + sodium(1+) [extracellular space] + ornithine [cytoplasm] → L-homoserine [cytoplasm] + sodium(1+) [cytoplasm] + ornithine [extracellular space] | several | - | HGNC:11064 | -
r1985: Y+LAT2 Utilized transport | L-histidine [cytoplasm] + L-homoserine [extracellular space] + sodium(1+) [extracellular space] → L-histidine [extracellular space] + L-homoserine [cytoplasm] + sodium(1+) [cytoplasm] | several | - | HGNC:11064 | -
r1986: Y+LAT2 Utilized transport | L-citrulline [cytoplasm] + L-homoserine [extracellular space] + sodium(1+) [extracellular space] → L-citrulline [extracellular space] + L-homoserine [cytoplasm] + sodium(1+) [cytoplasm] | several | - | HGNC:11064 | -
r1957: Y+LAT2 Utilized transport | L-leucine [extracellular space] + L-lysinium(1+) [cytoplasm] + sodium(1+) [extracellular space] → L-leucine [cytoplasm] + L-lysinium(1+) [extracellular space] + sodium(1+) [cytoplasm] | several | - | HGNC:11064 | -
r1958: Y+LAT2 Utilized transport | L-argininium(1+) [cytoplasm] + L-leucine [extracellular space] + sodium(1+) [extracellular space] → L-argininium(1+) [extracellular space] + L-leucine [cytoplasm] + sodium(1+) [cytoplasm] | several | - | HGNC:11064 | -
r1959: Y+LAT2 Utilized transport | L-leucine [extracellular space] + sodium(1+) [extracellular space] + ornithine [cytoplasm] → L-leucine [cytoplasm] + sodium(1+) [cytoplasm] + ornithine [extracellular space] | several | - | HGNC:11064 | -
r1960: Y+LAT2 Utilized transport | L-histidine [cytoplasm] + L-leucine [extracellular space] + sodium(1+) [extracellular space] → L-histidine [extracellular space] + L-leucine [cytoplasm] + sodium(1+) [cytoplasm] | several | - | HGNC:11064 | -
r1961: Y+LAT2 Utilized transport | L-citrulline [cytoplasm] + L-leucine [extracellular space] + sodium(1+) [extracellular space] → L-citrulline [extracellular space] + L-leucine [cytoplasm] + sodium(1+) [cytoplasm] | several | - | HGNC:11064 | -
r1920: Y+LAT2 Utilized transport | L-alanine [extracellular space] + L-histidine [cytoplasm] + sodium(1+) [extracellular space] → L-alanine [cytoplasm] + L-histidine [extracellular space] + sodium(1+) [cytoplasm] | several | - | HGNC:11064 | -
r1925: Y+LAT2 Utilized transport | L-glutamine [extracellular space] + L-histidine [cytoplasm] + sodium(1+) [extracellular space] → L-glutamine [cytoplasm] + L-histidine [extracellular space] + sodium(1+) [cytoplasm] | several | - | HGNC:11064 | -
r1955: Y+LAT2 Utilized transport | L-cysteine [extracellular space] + L-histidine [cytoplasm] + sodium(1+) [extracellular space] → L-cysteine [cytoplasm] + L-histidine [extracellular space] + sodium(1+) [cytoplasm] | several | - | HGNC:11064 | -
r1970: Y+LAT2 Utilized transport | L-asparagine [extracellular space] + L-histidine [cytoplasm] + sodium(1+) [extracellular space] → L-asparagine [cytoplasm] + L-histidine [extracellular space] + sodium(1+) [cytoplasm] | several | - | HGNC:11064 | -
r1914: Y+LAT2 Utilized transport | glycine [extracellular space] + sodium(1+) [extracellular space] + ornithine [cytoplasm] → glycine [cytoplasm] + sodium(1+) [cytoplasm] + ornithine [extracellular space] | several | - | HGNC:11064 | -
r1919: Y+LAT2 Utilized transport | L-alanine [extracellular space] + sodium(1+) [extracellular space] + ornithine [cytoplasm] → L-alanine [cytoplasm] + sodium(1+) [cytoplasm] + ornithine [extracellular space] | several | - | HGNC:11064 | -
r1924: Y+LAT2 Utilized transport | L-glutamine [extracellular space] + sodium(1+) [extracellular space] + ornithine [cytoplasm] → L-glutamine [cytoplasm] + sodium(1+) [cytoplasm] + ornithine [extracellular space] | several | - | HGNC:11064 | -
r1954: Y+LAT2 Utilized transport | L-cysteine [extracellular space] + sodium(1+) [extracellular space] + ornithine [cytoplasm] → L-cysteine [cytoplasm] + sodium(1+) [cytoplasm] + ornithine [extracellular space] | several | - | HGNC:11064 | -
r1969: Y+LAT2 Utilized transport | L-asparagine [extracellular space] + sodium(1+) [extracellular space] + ornithine [cytoplasm] → L-asparagine [cytoplasm] + sodium(1+) [cytoplasm] + ornithine [extracellular space] | several | - | HGNC:11064 | -
r1917: Y+LAT2 Utilized transport | L-alanine [extracellular space] + L-lysinium(1+) [cytoplasm] + sodium(1+) [extracellular space] → L-alanine [cytoplasm] + L-lysinium(1+) [extracellular space] + sodium(1+) [cytoplasm] | several | - | HGNC:11064 | -
r1922: Y+LAT2 Utilized transport | L-glutamine [extracellular space] + L-lysinium(1+) [cytoplasm] + sodium(1+) [extracellular space] → L-glutamine [cytoplasm] + L-lysinium(1+) [extracellular space] + sodium(1+) [cytoplasm] | several | - | HGNC:11064 | -
r1967: Y+LAT2 Utilized transport | L-asparagine [extracellular space] + L-lysinium(1+) [cytoplasm] + sodium(1+) [extracellular space] → L-asparagine [cytoplasm] + L-lysinium(1+) [extracellular space] + sodium(1+) [cytoplasm] | several | - | HGNC:11064 | -
r1916: Y+LAT2 Utilized transport | L-citrulline [cytoplasm] + glycine [extracellular space] + sodium(1+) [extracellular space] → L-citrulline [extracellular space] + glycine [cytoplasm] + sodium(1+) [cytoplasm] | several | - | HGNC:11064 | -
r1968: Y+LAT2 Utilized transport | L-argininium(1+) [cytoplasm] + L-asparagine [extracellular space] + sodium(1+) [extracellular space] → L-argininium(1+) [extracellular space] + L-asparagine [cytoplasm] + sodium(1+) [cytoplasm] | several | - | HGNC:11064 | -
r1971: Y+LAT2 Utilized transport | L-asparagine [extracellular space] + L-citrulline [cytoplasm] + sodium(1+) [extracellular space] → L-asparagine [cytoplasm] + L-citrulline [extracellular space] + sodium(1+) [cytoplasm] | several | - | HGNC:11064 | -
r1918: Y+LAT2 Utilized transport | L-alanine [extracellular space] + L-argininium(1+) [cytoplasm] + sodium(1+) [extracellular space] → L-alanine [cytoplasm] + L-argininium(1+) [extracellular space] + sodium(1+) [cytoplasm] | several | - | HGNC:11064 | -
r1923: Y+LAT2 Utilized transport | L-argininium(1+) [cytoplasm] + L-glutamine [extracellular space] + sodium(1+) [extracellular space] → L-argininium(1+) [extracellular space] + L-glutamine [cytoplasm] + sodium(1+) [cytoplasm] | several | - | HGNC:11064 | -
r1953: Y+LAT2 Utilized transport | L-argininium(1+) [cytoplasm] + L-cysteine [extracellular space] + sodium(1+) [extracellular space] → L-argininium(1+) [extracellular space] + L-cysteine [cytoplasm] + sodium(1+) [cytoplasm] | several | - | HGNC:11064 | -
r1956: Y+LAT2 Utilized transport | L-citrulline [cytoplasm] + L-cysteine [extracellular space] + sodium(1+) [extracellular space] → L-citrulline [extracellular space] + L-cysteine [cytoplasm] + sodium(1+) [cytoplasm] | several | - | HGNC:11064 | -
r1926: Y+LAT2 Utilized transport | L-citrulline [cytoplasm] + L-glutamine [extracellular space] + sodium(1+) [extracellular space] → L-citrulline [extracellular space] + L-glutamine [cytoplasm] + sodium(1+) [cytoplasm] | several | - | HGNC:11064 | -
r1921: Y+LAT2 Utilized transport | L-alanine [extracellular space] + L-citrulline [cytoplasm] + sodium(1+) [extracellular space] → L-alanine [cytoplasm] + L-citrulline [extracellular space] + sodium(1+) [cytoplasm] | several | - | HGNC:11064 | -